Lipopolysaccharide biosynthesis in Campylobacter coli BIGS0003
Subsystem of AGORA2 Campylobacter coli BIGS0003, a genome-scale metabolic model of Campylobacter coli BIGS0003, version 2.01. It holds 30 reactions and 20 genes.

1. 3-deoxy-D-manno-octulosonic-acid 8-phosphate synthease, reversible, EC 2.5.1.55
   D-Arabinose 5-phosphate + H2O + Phosphoenolpyruvate <-> 3-Deoxy-D-manno-octulosonate 8-phosphate + phosphate  (cytosol)
   Genes: IC04_RS0102800
   MetaNetX MNXR3176

2. 3-deoxy-manno-octulosonate-8-phosphatase, EC 3.1.3.45
   H2O + 3-Deoxy-D-manno-octulosonate 8-phosphate -> 3-Deoxy-D-manno-2-octulosonate + phosphate  (cytosol)
   Genes: IC04_RS0100480 or WP_038854232.1
   MetaNetX MNXR3175

3. 3-deoxy-manno-octulosonate cytidylyltransferase, EC 2.7.7.38
   CTP + 3-Deoxy-D-manno-2-octulosonate -> CMP-3-deoxy-D-manno-octulosonate + Diphosphate  (cytosol)
   Genes: (WP_020974878.1 or IC04_RS0107780) or (IC04_RS0101795 or WP_038854500.1)
   MetaNetX MNXR69298

4. 3-deoxy-D-manno-octulosonic acid transferase, EC 2.4.99.13
   CMP-3-deoxy-D-manno-octulosonate + KDO-lipid IV(A) <-> CMP + H+ + KDO(2)-lipid IV(A)  (cytosol)
   MetaNetX MNXR3620

5. Endotoxin Synthesis (lauroyl transferase), EC 2.3.1.-
   Dodecanoyl-ACP (n-C12:0ACP) + KDO(2)-lipid IV(A) -> acyl carrier protein + KDO(2)-lipid IV(A) with laurate  (cytosol)
   Genes: IC04_RS0102695
   MetaNetX MNXR37169

6. Endotoxin Synthesis (myristoyl transferase), EC 2.3.1.-
   KDO(2)-lipid IV(A) with laurate + Myristoyl-ACP (n-C14:0ACP) -> acyl carrier protein + KDO(2)-lipid (A)  (cytosol)
   MetaNetX MNXR26675

7. heptosyltransferase I (LPS core synthesis), EC 2.4.1.-
   ADP-L-glycero-D-manno-heptose + KDO(2)-lipid (A) -> ADP + H+ + heptosyl-kdo2-lipidA  (cytosol)
   Genes: WP_038854691.1 or IC04_RS0102700
   MetaNetX MNXR2941

8. heptosyltransferase II (LPS core synthesis), EC 2.4.1.-
   ADP-L-glycero-D-manno-heptose + heptosyl-kdo2-lipidA -> ADP + H+ + heptosyl-heptosyl-kdo2-lipidA  (cytosol)
   Genes: IC04_RS0104780
   MetaNetX MNXR2942

9. LPS heptose kinase I (LPS core synthesis), EC 2.7.1.166
   ATP + heptosyl-heptosyl-kdo2-lipidA -> ADP + H+ + phospho-heptosyl-heptosyl-kdo2-lipidA  (cytosol)
   MetaNetX MNXR69227

10. heptosyltransferase III (LPS core synthesis), EC 2.4.1.-
   ADP-L-glycero-D-manno-heptose + phospho-heptosyl-heptosyl-kdo2-lipidA -> ADP + H+ + heptosyl-phospho-heptosyl-heptosyl-kdo2-lipidA  (cytosol)
   MetaNetX MNXR83108

11. LPS heptose kinase II (LPS core synthesis), EC 2.7.1.167
   ATP + heptosyl-phospho-heptosyl-heptosyl-kdo2-lipidA -> ADP + H+ + phospho-heptosyl-phospho-heptosyl-heptosyl-kdo2-lipidA  (cytosol)
   MetaNetX MNXR69228

12. 3-deoxy-D-manno-octulosonic acid transferase III (LPS core biosynthesis), EC 2.4.99.12
   CMP-3-deoxy-D-manno-octulosonate + phospho-heptosyl-phospho-heptosyl-heptosyl-kdo2-lipidA -> CMP + H+ + kdo-phospho-heptosyl-phospho-heptosyl-heptosyl-kdo2-lipidA  (cytosol)
   MetaNetX MNXR69478

13. rhamnosyltransferase I (LPS core biosynthesis), EC 2.4.1.-
   dTDP-L-rhamnose + kdo-phospho-heptosyl-phospho-heptosyl-heptosyl-kdo2-lipidA -> dTDP + H+ + inner core oligosaccharide lipid A (E coli)  (cytosol)
   MetaNetX MNXR94267

14. glucosyltransferase I (LPS core synthesis), EC 2.4.1.-
   inner core oligosaccharide lipid A (E coli) + UDPglucose -> glucosyl-inner core oligosaccharide lipid A + H+ + UDP  (cytosol)
   MetaNetX MNXR94192

15. galactosyltransferase I (LPS core synthesis), EC 2.4.1.-
   glucosyl-inner core oligosaccharide lipid A + UDPglucose -> galactosyl-glucosyl-inner core oligosaccharide lipid A + H+ + UDP  (cytosol)
   MetaNetX MNXR69104

16. glucosyltransferase II (LPS core synthesis), EC 2.4.1.-
   galactosyl-glucosyl-inner core oligosaccharide lipid A + UDPglucose -> glucosyl-galactosyl-glucosyl-inner core oligosaccharide lipid A + H+ + UDP  (cytosol)
   MetaNetX MNXR69158

17. glucosyltransferase III (LPS core synthesis), EC 2.4.1.-
   glucosyl-galactosyl-glucosyl-inner core oligosaccharide lipid A + UDPglucose -> glucosyl-glucosyl-galactosyl-glucosyl-inner core oligosaccharide lipid A + H+ + UDP  (cytosol)
   MetaNetX MNXR69159

18. heptosyltransferase IV (LPS core synthesis), EC 2.4.1.56
   ADP-L-glycero-D-manno-heptose + glucosyl-glucosyl-galactosyl-glucosyl-inner core oligosaccharide lipid A -> ADP + core oligosaccharide lipid A + H+  (cytosol)
   MetaNetX MNXR83109

19. 3-deoxy-D-manno-octulosonic acid transferase, EC 2.4.99.12
   CMP-3-deoxy-D-manno-octulosonate + 2,3,23-Tetrakis(beta-hydroxymyristoyl)-D-glucosaminyl-1,6-beta-D-glucosamine 1,4-bisphosphate -> CMP + H+ + KDO-lipid IV(A)  (cytosol)
   MetaNetX MNXR3619

20. sedoheptulose 7-phosphate isomerase (reversible), EC 5.3.1.-
   Sedoheptulose 7-phosphate <-> D-Glycero-D-manno-heptose 7-phosphate  (cytosol)
   MetaNetX MNXR19002

21. D-glycero-D-manno-heptose 7-phosphate kinase, EC 2.7.1.167, 2.7.7.70
   ATP + D-Glycero-D-manno-heptose 7-phosphate -> ADP + D-Glycero-D-manno-heptose 1,7-bisphosphate + H+  (cytosol)
   MetaNetX MNXR58824

22. D-glycero-D-manno-heptose 1,7-bisphosphate phosphatase, EC 3.1.3.82, 3.1.3.83
   D-Glycero-D-manno-heptose 1,7-bisphosphate + H2O -> D-Glycero-D-manno-heptose 1-phosphate + phosphate  (cytosol)
   Genes: IC04_RS0104805
   MetaNetX MNXR2786

23. D-glycero-D-manno-hepose 1-phosphate adenyltransferase, EC 2.7.1.167, 2.7.7.70
   ATP + D-Glycero-D-manno-heptose 1-phosphate + H+ -> ADP-D-glycero-D-manno-heptose + Diphosphate  (cytosol)
   MetaNetX MNXR74523

24. ADP-D-glycero-D-manno-heptose epimerase, EC 5.1.3.20
   ADP-D-glycero-D-manno-heptose -> ADP-L-glycero-D-manno-heptose  (cytosol)
   Genes: IC04_RS0104800
   MetaNetX MNXR74422

25. dTDP-4-dehydrorhamnose reductase, reversible, EC 1.1.1.133
   dTDP-4-dehydro-6-deoxy-L-mannose(2-) + H+ + NADPH <-> dTDP-L-rhamnose + NADP+  (cytosol)
   MetaNetX MNXR69950

26. UDP-3-O-acetylglucosamine deacetylase, EC 3.5.1.108
   H2O + UDP-3-O-(3-hydroxytetradecanoyl)-N-acetylglucosamine -> Acetate + UDP-3-O-(3-hydroxytetradecanoyl)-D-glucosamine  (cytosol)
   Genes: IC04_RS0104130 or WP_020973970.1
   MetaNetX MNXR56025

27. UDP-3-O-(3-hydroxymyristoyl)glucosamine acyltransferase, EC 2.3.1.191
   (R)-3-Hydroxytetradecanoyl-[acyl-carrier protein] + UDP-3-O-(3-hydroxytetradecanoyl)-D-glucosamine -> acyl carrier protein + H+ + UDP-2,3-bis(3-hydroxytetradecanoyl)glucosamine  (cytosol)
   Genes: IC04_RS0107740
   MetaNetX MNXR38093

28. Lipid A disaccaride synthase, EC 2.4.1.182
   2,3-Bis(3-hydroxytetradecanoyl)-beta-D-glucosaminyl 1-phosphate + UDP-2,3-bis(3-hydroxytetradecanoyl)glucosamine -> H+ + Lipid A Disaccharide + UDP  (cytosol)
   Genes: WP_038854812.1 or IC04_RS0103285
   MetaNetX MNXR55674

29. Tetraacyldisaccharide 4kinase, EC 2.7.1.130
   ATP + Lipid A Disaccharide -> ADP + H+ + 2,3,23-Tetrakis(beta-hydroxymyristoyl)-D-glucosaminyl-1,6-beta-D-glucosamine 1,4-bisphosphate  (cytosol)
   Genes: WP_038855735.1 or IC04_RS0107790
   MetaNetX MNXR5010

30. UDP-sugar hydrolase, EC 3.6.1.45
   H2O + UDP-2,3-bis(3-hydroxytetradecanoyl)glucosamine -> 2 H+ + 2,3-Bis(3-hydroxytetradecanoyl)-beta-D-glucosaminyl 1-phosphate + UMP  (cytosol)
   MetaNetX MNXR5314

Genes: IC04_RS0104800, IC04_RS0102695, IC04_RS0104805, WP_038854691.1, IC04_RS0102700, IC04_RS0104780, WP_020974878.1, IC04_RS0107780, IC04_RS0101795, WP_038854500.1, IC04_RS0100480, WP_038854232.1, IC04_RS0102800, WP_038854812.1, IC04_RS0103285, WP_038855735.1, IC04_RS0107790, IC04_RS0107740, IC04_RS0104130, WP_020973970.1